Biotin metabolism in Leptospira borgpetersenii serovar Hardjo-bovis str. L550
Subsystem of 355276.3 (emmamglass/PATHGENN), a genome-scale metabolic model of Leptospira borgpetersenii serovar Hardjo-bovis str. L550. It holds 7 reactions and 6 genes.
The model file names no subsystems; reactions are grouped by the subsystem or pathway that their identifiers have in BiGG, VMH, KEGG or MetaCyc, so a group may be only a fragment of its pathway.
The model names genes by KEGG entries, such as prq:CYG50_10115. These are probably homologs, not this organism's own genes.

reaction | equation | compartment | EC | gene rule | PMID
rxn16385_c: S-Adenosyl-L-Methionine:Malonyl-Coa O-Methyltransferase | S-Adenosyl-L-methionine + Malonyl-CoA ⇌ Malonyl-CoA methyl ester + S-Adenosyl-homocysteine | cytosol | 2.1.1.197 | prq:CYG50_10115 | -
rxn00792_c: Biotin:CoA ligase (AMP-forming) | BIOT + ATP → Biotinyl-5-AMP + PPi | cytosol | 6.2.1.11, 6.3.4.10, 6.3.4.11 | lbj:LBJ_0490 | -
rxn06864_c: Biotinyl-5'-AMP:apo-[carboxylase] ligase (AMP-forming) | Apo-[carboxylase] + Biotinyl-5-AMP ⇌ Holo-[carboxylase] + AMP + 2 H+ | cytosol | 6.3.4.10, 6.3.4.11, 6.3.4.15 | lbj:LBJ_0490 | -
rxn02297_c: 6-Carboxyhexanoyl-Coa:L-Alanine C-Carboxyhexanoyltransferase (Decarboxylating) | Pimeloyl-CoA + L-Alanine + H+ ⇌ 8-Amino-7-oxononanoate + CoA + CO2 | cytosol | 2.3.1.47 | lbl:LBL_1411 | -
rxn27779_c: 7,8-diaminonanoate transaminase | S-Adenosyl-L-methionine + 8-Amino-7-oxononanoate ⇌ 7-8-Diaminononanoate + S-Adenosyl-4-methylthio-2-oxobutanoate | cytosol | 2.6.1.62 | lbj:LBJ_1871 | -
rxn27785_c: 7,8-Diaminononanoate:carbon-dioxide cyclo-ligase | ATP + CO2 + 7-8-Diaminononanoate → Dethiobiotin + ADP + Phosphate + 3 H+ | cytosol | 6.3.3.3 | lbj:LBJ_1872 | -
rxn16573_c: Pimelyl-[Acyl-Carrier Protein] Methyl Ester Hydrolase | O-[S-(6-methoxycarbonylhexanoyl)pantetheine-4'-phosphoryl]-L-serine(1-) residue + H2O ⇌ 7-Hydroxy-7-oxoheptanoyl-[acyl-carrier protein] + Methanol | cytosol | 3.1.1.85 | baj:BCTU_367 | -

Genes: lbj:LBJ_1871, prq:CYG50_10115, lbj:LBJ_0490, lbl:LBL_1411, lbj:LBJ_1872, baj:BCTU_367